One subsystem of YL45 (AGStecher/OMM12-Resource), a genome-scale metabolic model of Turicimonas muris: 5 reactions and 9 genes.

1. hydrogen-carbonate:L-glutamine amido-ligase (ADP-forming, carbamate-phosphorylating), EC 6.3.5.5, 2.7.2.9
   H2O + 2 ATP + L-Glutamine + H2CO3 → Phosphate + 2 H+ + 2 ADP + L-Glutamate + Carbamoylphosphate  (cytosol)
   Genes: QQQ97327_1 and QQQ97329_1

2. Carbamoyl-phosphate:L-ornithine carbamoyltransferase, EC 2.1.3.3
   Carbamoylphosphate + Ornithine → Phosphate + H+ + Citrulline  (cytosol)
   Genes: QQQ97326_1

3. L-Citrulline:L-aspartate ligase (AMP-forming), EC 6.3.4.5
   ATP + L-Aspartate + Citrulline → PPi + 2 H+ + AMP + L-Argininosuccinate  (cytosol)
   Genes: QQQ96950_1

4. 2-(Nomega-L-arginino)succinate arginine-lyase (fumarate-forming), EC 4.3.2.1
   L-Argininosuccinate ⇌ Fumarate + L-Arginine  (cytosol)
   Genes: QQQ96398_1 or QQQ96420_1 or QQQ96560_1 or QQQ97368_1 or QQQ97795_1

5. rxn07456, EC 6.3.5.5, 2.7.2.9
   NH3 + 2 ATP + H2CO3 → Phosphate + 2 H+ + 2 ADP + Carbamoylphosphate  (cytosol)
   Genes: QQQ97327_1 and QQQ97329_1

Genes: QQQ97327_1, QQQ97329_1, QQQ96398_1, QQQ96420_1, QQQ96560_1, QQQ97368_1, QQQ97795_1, QQQ97326_1, QQQ96950_1

Subsystem: L-arginine biosynthesis IV (archaebacteria)